One subsystem of B_producta (DriesClose/Validation-PaRMMoSaHN), a genome-scale metabolic model of an organism or community that the file does not name: 21 reactions and 5 genes.

- ATP + 2'-Deoxy-5-hydroxymethylcytidine-5'-diphosphate <=> ADP + 2'-Deoxy-5-hydroxymethylcytidine-5'-triphosphate in the cytosol. ATP:2'-deoxy-5-hydroxymethylcytidine-5'-diphosphate phosphotransferase (EC 2.7.4.6), encoded by OCPOBL_24870.
- ATP + UDP <=> ADP + UTP in the cytosol. ATP:UDP phosphotransferase (EC 2.7.4.6), encoded by OCPOBL_24870.
- H+ + Formate + UTP => H2O + CO2 + dUTP in the cytosol. Anaerobic Uridine desoxribonucleotide-triphosphate reductase (EC 1.1.98.6), encoded by OCPOBL_14595 or OCPOBL_27385.
- ATP + dUDP <=> ADP + dUTP in the cytosol. ATP:dUDP phosphotransferase (EC 2.7.4.6), encoded by OCPOBL_24870.
- ATP + GDP <=> ADP + GTP in the cytosol. ATP:GDP phosphotransferase (EC 2.7.4.6), encoded by OCPOBL_24870.
- ATP + NDP <=> ADP + NTP in the cytosol. ATP:nucleoside-diphosphate phosphotransferase (EC 2.7.4.6), encoded by OCPOBL_24870.
- ATP + CDP <=> ADP + CTP in the cytosol. ATP:CDP phosphotransferase (EC 2.7.4.6), encoded by OCPOBL_24870.
- H+ + Formate + CTP => H2O + CO2 + dCTP in the cytosol. Anaerobic Cytosine desoxribonucleotide-triphosphate reductase (EC 1.1.98.6), encoded by OCPOBL_14595 or OCPOBL_27385.
- ATP + dCDP <=> ADP + dCTP in the cytosol. ATP:dCDP phosphotransferase (EC 2.7.4.6), encoded by OCPOBL_24870.
- ATP + IDP <=> ADP + ITP in the cytosol. ATP:IDP phosphotransferase (EC 2.7.4.6), encoded by OCPOBL_24870.
- ATP + dTDP <=> ADP + TTP in the cytosol. ATP:dTDP phosphotransferase (EC 2.7.4.6), encoded by OCPOBL_24870.
- ATP + dIDP <=> ADP + dITP in the cytosol. ATP:dIDP phosphotransferase (EC 2.7.4.6), encoded by OCPOBL_24870.
- H+ + ATP + Formate => H2O + CO2 + dATP in the cytosol. Anaerobic Adenosine desoxribonucleotide-triphosphate reductase (EC 1.1.98.6), encoded by OCPOBL_14595 or OCPOBL_27385.
- ATP + dADP <=> ADP + dATP in the cytosol. ATP:dADP phosphotransferase (EC 2.7.4.6), encoded by OCPOBL_24870.
- H+ + Formate + GTP => H2O + CO2 + dGTP in the cytosol. Anaerobic Guanine desoxribonucleotide-triphosphate reductase (EC 1.1.98.6), encoded by OCPOBL_14595 or OCPOBL_27385.
- ATP + dGDP <=> ADP + dGTP in the cytosol. ATP:dGDP phosphotransferase (EC 2.7.4.6), encoded by OCPOBL_24870.
- ADP + trdrd => H2O + dADP + trdox in the cytosol. 2'-Deoxyadenosine 5'-diphosphate:oxidized-thioredoxin 2'-oxidoreductase (EC 1.17.4.1), encoded by OCPOBL_02510 and OCPOBL_02515.
- H2O + trdox + 2'-Deoxyribonucleoside diphosphate <=> trdrd + Ribonucleoside diphosphate in the cytosol. 2'-Deoxyribonucleoside diphosphate:oxidized-thioredoxin 2'-oxidoreductase (EC 1.17.4.1), encoded by OCPOBL_02510 and OCPOBL_02515.
- GDP + trdrd => H2O + dGDP + trdox in the cytosol. 2'-Deoxyguanosine 5'-diphosphate:oxidized-thioredoxin 2'-oxidoreductase (EC 1.17.4.1), encoded by OCPOBL_02510 and OCPOBL_02515.
- UDP + trdrd => H2O + dUDP + trdox in the cytosol. 2'-Deoxyuridine 5'-diphosphate:oxidized-thioredoxin 2'-oxidoreductase (EC 1.17.4.1), encoded by OCPOBL_02510 and OCPOBL_02515.
- CDP + trdrd => H2O + dCDP + trdox in the cytosol. 2'-Deoxycytidine diphosphate:oxidized-thioredoxin 2'-oxidoreductase (EC 1.17.4.1), encoded by OCPOBL_02510 and OCPOBL_02515.

Subsystem: guanosine deoxyribonucleotides de novo biosynthesis II